One subsystem of reduced_model (LewisLabUCSD/iCHO3K), a genome-scale metabolic model of an organism or community that the file does not name: 6 reactions and 12 genes.

1. retinol dehydrogenase (all-trans), EC 1.1.1.1, 1.1.1.105
   NAD(1-) + All-trans-Retinol ⇌ proton + NADH(2-) + Retinal (double bonds unspecified)  (cytosol)
   Genes: (100761577) or (100773906) or (100762147) or (100751871)

2. retinol dehydrogenase (9-cis,NADH), EC 1.1.1.315
   NAD(1-) + 9-cis-retinol ⇌ proton + NADH(2-) + all-trans-retinal  (cytosol)
   Genes: 100772460

3. retinol dehydrogenase (11-cis,NADH), EC 1.1.1.315
   NAD(1-) + 11-cis-retinol ⇌ proton + NADH(2-) + 11-cis-retinal  (cytosol)
   Genes: 100772460

4. retinol dehydrogenase (11-cis,NADPH), EC 1.1.1.-
   NADP(-3) + 11-cis-retinol ⇌ proton + NADPH(-4) + 11-cis-retinal  (cytosol)
   Genes: (100759583) or (100759877) or (100759393) or (100757118) or (100760372)

5. retinol dehydrogenase (all-trans,NADPH), EC 1.1.1.-, 1.1.1.300
   NADP(-3) + All-trans-Retinol ⇌ proton + NADPH(-4) + Retinal (double bonds unspecified)  (cytosol)
   Genes: (100759583) or (100757118) or (100759877) or (100773401) or (100765162) or (100760372) or (100759393)

6. retinol dehydrogenase (9-cis,NADPH), EC 1.1.1.-
   NADP(-3) + 9-cis-retinol ⇌ proton + NADPH(-4) + all-trans-retinal  (cytosol)
   Genes: (100759583) or (100759877) or (100759393) or (100757118) or (100760372)

Genes: 100761577, 100773906, 100762147, 100751871, 100759583, 100757118, 100759877, 100773401, 100765162, 100760372, 100759393, 100772460

Subsystem: VITAMIN A METABOLISM